guanosine deoxyribonucleotides de novo biosynthesis II in an organism or community that the file does not name
Subsystem of output_orthofinder_from_ec042 (PaulineGHG/aucomana), a genome-scale metabolic model of an organism or community that the file does not name. It holds 3 reactions and 5 genes.

1. ribonucleoside-diphosphate reductase 1 (GDPREDUCT-RXN)
   GDP + a reduced thioredoxin → dGDP + an oxidized thioredoxin + H2O  (cytosol)
   Genes: (EcHS_A2375) or (EcHS_A2812) or (EcHS_A2374) or (EcHS_A2811)

2. anaerobic ribonucleoside-triphosphate reductase (RXN0-746)
   formate + GTP + H+ → dGTP + CO2 + H2O  (cytosol)
   Genes: EcHS_A4492

3. ribonucleoside-diphosphate reductase 1 (RXN0-748)
   GDP + a reduced NrdH glutaredoxin-like protein → dGDP + an oxidized NrdH glutaredoxin-like protein + H2O  (cytosol)
   Genes: (EcHS_A2375) or (EcHS_A2812) or (EcHS_A2374) or (EcHS_A2811)